Reactions with no subsystem in Campylobacter jejuni 32488
Subsystem of 1338035.3 (emmamglass/PATHGENN), a genome-scale metabolic model of Campylobacter jejuni 32488. It holds 87 reactions and 82 genes.
Identifiers like tpi:TREPR_3204 are KEGG genes, often of other species, which seem to stand in for this genome's matching genes.

1. Histidinol dehydrogenase (rxn28381_c), EC 1.1.1.23
   H2O + 2 NAD + L-Histidinol <=> 2 NADH + 3 H+ + L-Histidine  (cytosol)
   Genes: tpi:TREPR_3204 or cjz:M635_03660

2. Protein biosynthesis (protein_rxn)
   0.5 L-Alanine + 0.25 L-Arginine + 0.5 L-Asparagine + 0.5 L-Aspartate + 0.05 L-Cysteine + 0.25 L-Glutamine + 0.5 L-Glutamate + 0.5 Glycine + 0.05 L-Histidine + 0.5 L-Isoleucine + 0.5 L-Leucine + 0.5 L-Lysine + 0.25 L-Methionine + 0.5 L-Phenylalanine + 0.25 L-Proline + 0.5 L-Serine + 0.5 L-Threonine + 0.05 L-Tryptophan + 0.25 L-Tyrosine + 0.5 L-Valine + H2O + 20 ATP => Protein biosynthesis + 20 ADP + 20 Phosphate  (cytosol)

3. Biomass Reaction (biomass_GmNeg)
   0.4 Protein biosynthesis + 0.15 RNA transcription + 0.05 DNA replication + 0.05 Lipid + 0.2 Cofactor Pool + 20 H2O + 20 ATP => Biomass + 20 ADP + 20 Phosphate  (cytosol)

4. Acylphosphatase (rxn34191_c), EC 3.6.1.7
   1,3-Bisphospho-D-glycerate + H2O => Phosphate + H+ + 3-Phosphoglycerate  (cytosol)
   Genes: laca:LAC1533_1324

5. (FeFe)-hydrogenase (rxn35454_c), EC 1.12.7.2, 1.12.99.-
   2 H+ + 2 Reducedferredoxin <=> 2 Oxidizedferredoxin + H2  (cytosol)
   Genes: mfo:Metfor_0144 or hala:Hrd1104_02775 or atm:ANT_22050

6. Hydrogen-sulfide:ferredoxin oxidoreductase (rxn35488_c), EC 1.8.7.1
   7 H+ + Selenite + 6 Reducedferredoxin <=> 3 H2O + Selenide + 6 Oxidizedferredoxin  (cytosol)
   Genes: ppn:Palpr_1617

7. Hydrogen selenide:NADP+ oxidoreductase (rxn06418_c), EC 1.8.1.2
   3 H2O + 3 NADPH + Selenide => 3 NADP + 10 H+ + Selenite  (cytosol)

8. AMP,sulfite:(acceptor) oxidoreductase (rxn13994_c), EC 1.8.99.2
   AMP + 2 Cytochrome c3+ + Selenite <=> 2 Cytochrome c2+ + Adenylylselenate  (cytosol)
   Genes: amt:Amet_3494

9. Cytochrome C Oxidase (rxn33884_c), EC 1.7.2.1, 1.9.3.1
   O2 + 4 H+ + 4 Cytochrome c2+ <=> 2 H2O + 4 Cytochrome c3+  (cytosol)
   Genes: hhy:Halhy_4875 or shew:CKQ84_06780

10. Nitrite:(acceptor) oxidoreductase (rxn14173_c), EC 1.7.99.4
   H2O + Nitrite + 2 Cytochrome c3+ <=> Nitrate + 3 H+ + 2 Cytochrome c2+  (cytosol)
   Genes: cje:Cj0780

11. Thiosulfate:ferricytochrome-c oxidoreductase (rxn00023_c), EC 1.8.2.2
   2 H2S2O3 + 2 Cytochrome c3+ => Tetrathionate + 2 H+ + 2 Cytochrome c2+  (cytosol)

12. ATP:adenylylsulfate 3'-phosphotransferase (rxn03372_c), EC 2.7.1.25
   Adenylylselenate + ATP <=> 3'-Phosphoadenylylselenate + ADP + H+  (cytosol)
   Genes: pmob:HG718_01310 or cjz:M635_02970 or bju:BJ6T_83700 or ave:Arcve_1017 or cad:Curi_c25190 or taz:TREAZ_1731

13. 2-oxoglutarate synthase (rxn31312_c), EC 1.2.7.3
   CO2 + H+ + Succinyl-CoA + Reducedferredoxin <=> CoA + 2-Oxoglutarate + Oxidizedferredoxin  (cytosol)
   Genes: cje:Cj0537 or cjj:CJJ81176_0563 or cje:Cj0535 or cje:Cj0536

14. (S)-2-Aceto-2-hydroxybutanoate pyruvate-lyase (carboxylating) (rxn31792_c), EC 2.2.1.6
   2-Oxobutyrate + 2-Hydroxyethyl-ThPP <=> 2-Aceto-2-hydroxybutanoate + TPP  (cytosol)
   Genes: cje:Cj0575 or cjz:M635_07235

15. (S)-2-Acetolactate pyruvate-lyase (carboxylating) (rxn34626_c), EC 2.2.1.6
   2-Hydroxyethyl-ThPP + Pyruvate <=> (2S)-2-hydroxy-2-methyl-3-oxobutanoate + TPP  (cytosol)
   Genes: cje:Cj0575 or cjz:M635_07235

16. 2-Acetolactate pyruvate-lyase (carboxylating) (rxn33391_c), EC 2.2.1.6
   Pyruvate + 2-Hydroxyethyl-ThPP <=> TPP + ALCTT  (cytosol)
   Genes: cje:Cj0575 or cjz:M635_07235

17. Pled (rxn26310_c), EC 2.7.7.65
   2 GTP <=> cdiGMP + 2 PPi + 2 H+  (cytosol)
   Genes: slac:SKTS_23530 or drm:Dred_1554 or lsd:EMK97_18055 or dsf:UWK_03168 or wen:wHa_01880 or tjr:TherJR_1765 or hmr:Hipma_0333 or gtl:EP073_05690 or caby:Cabys_1654 or paco:AACT_2886 or had:CDV25_03565 or micg:GJV80_17860 or swo:Swol_0600

18. Phosphodiesterase (Misleading) (rxn26073_c), EC 3.1.4.52
   H2O + cdiGMP <=> 5'-Phosphoguanylyl(3'->5')guanosine + H+  (cytosol)
   Genes: scot:HBA18_16695 or amac:MASE_09290 or sks:FCN78_13890 or psm:PSM_A1198 or mad:HP15_p187g91

19. UDP-N-acetyl-D-glucosamine:protein-O-beta-N-acetyl-D-glucosaminyl transferase (rxn16520_c), EC 2.4.1.255
   [Protein]-L-serine + UDP-N-acetylglucosamine <=> UDP + [Protein]-3-O-(N-acetyl-D-glucosaminyl)-L-serine  (cytosol)
   Genes: gim:F1728_12740 or htq:FRZ44_11400

20. ATP:N-acetyl-D-glucosamine 1-phosphotransferase (rxn15882_c), EC 2.7.1.162
   N-Acetyl-beta-D-glucosamine + ATP <=> 2-acetamido-2-deoxy-1-O-phosphonato-alpha-D-glucopyranose + ADP + H+  (cytosol)
   Genes: ara:Arad_0037

21. 3'(2'),5'-BISPHOSPHATE-NUCLEOTIDASE-RXN (rxn32810_c), EC 3.1.3.7
   Adenosine 3-5-bisphosphate + H2O => Phosphate + AMP  (cytosol)
   Genes: cje:Cj1681c or dal:Dalk_2742 or kst:KSMBR1_2007 or bcp:BLBCPU_438

22. tRNA containing 5-carboxymethylaminomethyl-2-thiouridine:oxygenoxidoreductase (rxn13976_c), EC 1.5.3.-
   tRNA containing cnm5s2U + H2O + O2 <=> tRNA containing 5-aminomethyl-2-thiouridine + H2O2 + Glyoxalate  (cytosol)
   Genes: cjz:M635_02030

23. Ornithine Ketoacid Aminotransferase (rxn38906_c), EC 2.6.1.13
   Glyoxalate + Ornithine => Glycine + L-Glutamate5-semialdehyde  (cytosol)

24. S-adenosyl-L-methionine:tRNA 5-methylaminomethyl-2-thiouridinemethyltransferase (rxn14216_c), EC 2.1.1.61
   tRNA containing 5-aminomethyl-2-thiouridine + S-Adenosyl-L-methionine <=> tRNA containing 5-methylaminomethyl-2-thiouridylate + S-Adenosyl-homocysteine + H+  (cytosol)
   Genes: cjz:M635_02030

25. precorrin-6Y C5,15-methyltransferase (decarboxylating) (rxn04051_c), EC 2.1.1.132
   Cobalt-precorrin 6B + 2 S-Adenosyl-L-methionine <=> Cobalt-precorrin 8 + CO2 + 2 S-Adenosyl-homocysteine + H+  (cytosol)
   Genes: mmx:MmarC6_1451

26. Monocarboxylic acid amide amidohydrolase (rxn06522_c), EC 3.5.1.4
   Monocarboxylic acid amide + H2O <=> Carboxylic acid + NH3  (cytosol)
   Genes: vei:Veis_0353 or lagg:B0E33_10030

27. Atp:L-Selenomethione S-Adenosyltransferase (rxn03264_c), EC 2.5.1.6
   Selenomethionine + H2O + ATP <=> Se-Adenosylselenomethionine + Phosphate + PPi + H+  (cytosol)
   Genes: cje:Cj1096c

28. 4-(phosphonooxy)threonine:NAD oxidoreductase (rxn11663_c), EC 1.1.1.262
   NAD + 4-(Phosphonooxy)-threonine => NADH + CO2 + 3-Amino-2-oxopropyl phosphate  (cytosol)
   Genes: cjz:M635_01890 or rhj:HZY79_12550

29. Udp-N-Acetyl-D-Galactosamine:D-Glucuronyl-N-Acetyl-1,3-Beta-D-Galactosaminylproteoglycan Beta-1,4-N-Acetylgalactosaminyltransferase (rxn06741_c), EC 2.4.1.175
   D-Glucuronyl-N-acetyl-1,3-beta-D-galactosaminylproteoglycan + UDP-N-acetyl-D-galactosamine <=> N-Acetyl-beta-D-galactosaminyl-1,4-beta-D-glucuronyl-N-acetyl-1,3- beta-D-galactosaminylproteoglycan + UDP  (cytosol)
   Genes: fbl:Fbal_0446 or pmu:PM0775

30. Alpha-D-Glucuronate:N-Acetyl-Beta-D-Galactosaminyl-(1->4)-Beta-D-Glucuronosyl-Proteoglycan 3-Beta-Glucuronosyltransferase (rxn07241_c), EC 2.4.1.226
   N-Acetyl-beta-D-galactosaminyl-(1->4)-beta-D- glucuronosylproteoglycan + UDPglucuronate <=> beta-D-Glucuronosyl-(1->3)-N-acetyl-beta-D-galactosaminyl-(1->4)- beta-D-glucuronosylproteoglycan + UDP  (cytosol)
   Genes: fbl:Fbal_0446 or pmu:PM0775

31. Methanol Hydrogen Peroxide Oxidoreductase (rxn31397_c), EC 1.11.1.21, 1.11.1.6, 1.11.1.7
   Methanol + H2O2 => Formaldehyde + 2 H2O  (cytosol)
   Genes: cjy:QZ67_01522

32. N-Acetylmuramoyl-Ala amidohydrolase (rxn02875_c), EC 3.5.1.28
   N-Acetylmuramoyl-Ala + H2O <=> N-Acetyl-D-muramoate + L-Alanine  (cytosol)
   Genes: cjz:M635_02035 or thet:F1847_00260 or cth:Cthe_0605

33. 1.3.1.10-RXN (rxn37889_c), EC 1.3.1.104, 1.3.1.39
   Acyl-[acyl-carrier protein] + NADP <=> trans-2,3-Dehydroacyl-[acyl-carrier protein] + NADPH + H+  (cytosol)
   Genes: cje:Cj1400c

34. CTP:tRNA cytidylyltransferase (rxn16221_c), EC 2.7.7.72
   tRNA with a 3' cytidine + CTP <=> tRNA with a 3' CC + PPi + H+  (cytosol)
   Genes: cjz:M635_08250

35. ATP:tRNA adenylyltransferase (rxn16223_c), EC 2.7.7.72
   tRNA with a 3' CC + ATP <=> tRNA with a 3' CCA end + PPi + H+  (cytosol)
   Genes: cjz:M635_08250

36. O3-Acetyl-L-serine acetate-lyase (adding hydrogen sulfide) (rxn33241_c), EC 2.5.1.47, 2.5.1.49
   H2S2O3 + O-Acetyl-L-serine + trdrd <=> L-Cysteine + Acetate + H+ + Sulfite + trdox  (cytosol)
   Genes: cje:Cj0912c or cjer:H730_09975

37. Hydrogen Sulfide Nadp Oxidoreductase (rxn31408_c)
   3 H2O + NADP + H2S <=> NADPH + 5 H+ + Sulfite  (cytosol)
   Genes: mdr:MDOR_23490

38. phosphopantothenate-cysteine ligase (rxn10003_c)
   CTP + L-Cysteine + 4-phosphopantothenate => Phosphate + H+ + CDP + (R)-4'-Phosphopantothenoyl-L-cysteine  (cytosol)

39. thiazole synthesis from xylulose (rxn10816_c)
   L-Tyrosine + L-Cysteine + 1-Deoxy-D-xylulose => H2O + CO2 + NH3 + Pyruvate + 2 H+ + 4-Methyl-5--2-hydroxyethyl-thiazole + 4-Hydroxy-benzylalcohol  (cytosol)

40. Ornithine Ketoacid Aminotransferase (rxn38907_c), EC 2.6.1.13
   Pyruvate + Ornithine => L-Alanine + L-Glutamate5-semialdehyde  (cytosol)

41. Hypothetical enzyme (rxn13147_c)
   H2O + Pyruvate + H+ + Glyceraldehyde3-phosphate => 1-Deoxy-D-xylulose + Phosphate + CO2  (cytosol)

42. 4-hydroxy-benzyl-alcohol dehydrogenase (rxn12239_c)
   4-Hydroxy-benzylalcohol + NAD => NADH + H+ + p-Hydroxybenzaldehyde  (cytosol)

43. Acetaldehyde oxime hydro-lyase (rxn02030_c), EC 4.99.1.5
   Aldoxime <=> R-CN + H2O  (cytosol)
   Genes: noh:G5V57_16060

44. 3-Methyl-2-Oxobutanoate:Lipoamide Oxidoreductase(Decarboxylating And Acceptor-2-Methylpropanoylating) (rxn30541_c), EC 1.2.4.4
   Lipoamide + H+ + 3-Methyl-2-oxobutanoate => S-(2-Methylpropionyl)-dihydrolipoamide + CO2  (cytosol)
   Genes: nba:CUN60_05185 or sta:STHERM_c19760

45. 2-oxoisovalerate dehydrogenase, putative / 3-methyl-2-oxobutanoate dehydrogenase, putative / branched-chain alpha-keto acid dehydrogenase E1 alpha subunit, putative (rxn31250_c), EC 1.2.4.4
   2-Oxo-3-methylvalerate + H+ + Lipoamide <=> S-(2-Methylbutanoyl)-dihydrolipoamide + CO2  (cytosol)
   Genes: nba:CUN60_05185 or sta:STHERM_c19760

46. Malate Oxidase (rxn20161_c), EC 1.1.3.3
   O2 + L-Malate => H2O2 + Oxaloacetate  (cytosol)
   Genes: cjz:M635_06275

47. [enzyme]-S-sulfanylcysteine:tRNA-uridine sulfurtransferase(ATP-hydrolysing) (rxn14132_c), EC 2.8.1.4
   tRNA uridine + C15812 + ATP <=> tRNA containing s2U + C15811 + PPi + AMP  (cytosol)
   Genes: cjz:M635_03855 or cje:Cj0053c

48. tRNA-guanine:queuine tRNA-ribosyltransferase (rxn06485_c), EC 2.4.2.29
   Base Q + tRNA guanine <=> tRNA queuine + Guanine  (cytosol)
   Genes: cjz:M635_00515 or psf:PSE_3210

49. UDP-glucose:ditrans,octacis-undecaprenyl-phosphate glucose phosphotransferase (rxn16485_c), EC 2.7.8.31
   (2Z,6Z,10Z,14Z,18Z,22Z,26Z,30Z,34E,38E)-3,7,11,15,19,23,27,31,35,39,43-undecamethyltetratetraconta-2,6,10,14,18,22,26,30,34,38,42-undecaen-1-yl phosphate + UDP-glucose <=> alpha-D-Glucopyranosyl-diphospho-ditrans,octacis-undecaprenol + UMP  (cytosol)
   Genes: bic:LMTR13_09660

50. Aconitate Hydratase, Glyoxysome (rxn35518_c), EC 4.2.1.3
   Citrate <=> Isocitrate  (cytosol)
   Genes: cjy:QZ67_00903

51. Plastoquinol:oxidized-plastocyanin oxidoreductase (rxn12059_c), EC 1.10.9.1
   Plastoquinol-9 + 2 Oxidized plastocyanin <=> Plastoquinone A + 2 Reduced plastocyanin + 2 H+  (cytosol)
   Genes: gme:Gmet_1922

52. Plastoquinol:oxidized-plastocyanin oxidoreductase (rxn11995_c), EC 1.10.9.1
   Plastoquinol-1 + 2 Oxidized plastocyanin <=> Plastoquinone-1 + 2 H+ + 2 Reduced plastocyanin  (cytosol)
   Genes: gme:Gmet_1922

53. dTDPglucose 4-epimerase (rxn32605_c), EC 5.1.3.2
   dTDPglucose <=> dTDP-galactose  (cytosol)
   Genes: cjer:H730_06625

54. NADH:(quinone-acceptor) oxidoreductase (rxn06429_c), EC 1.6.5.2
   Vitamin K + NADH + H+ <=> Reduced Vitamin K + NAD  (cytosol)
   Genes: meth:MBMB1_1731

55. Sodium Pump (rxn18910_c), EC 3.6.3.9, 7.2.2.l
   H2O [extracellular] + 2 K+ [extracellular] + 3 Na+ [extracellular] + ATP [cytosol] => 2 K+ [cytosol] + 3 Na+ [cytosol] + ADP [cytosol] + Phosphate [cytosol] + H+ [cytosol]

56. glycerol-3-phosphate acyltransferase (C16:0) (rxn08549_c), EC 2.3.1.15
   Palmitoyl-ACP + 2 H+ + Glycerol-3-phosphate => 1-hexadecanoyl-sn-glycerol 3-phosphate + ACP  (cytosol)

57. 1-hexadecanoyl-sn-glycerol 3-phosphate O-acyltransferase (n-C16:0) (rxn08086_c), EC 2.3.1.51
   1-hexadecanoyl-sn-glycerol 3-phosphate + H+ + Palmitoyl-ACP => 1,2-dihexadecanoyl-sn-glycerol 3-phosphate + ACP  (cytosol)

58. CDP-diacylglycerol synthetase (n-C16:0) (rxn08309_c), EC 2.7.7.41
   1,2-dihexadecanoyl-sn-glycerol 3-phosphate + CTP => PPi + H+ + CDP-1,2-dihexadecanoylglycerol  (cytosol)

59. Phosphatidylglycerol synthase (n-C16:0) (rxn09111_c), EC 2.7.8.5
   CDP-1,2-dihexadecanoylglycerol + Glycerol-3-phosphate => Phosphatidylglycerophosphate dihexadecanoyl + CMP  (cytosol)

60. Lipid composition (lipid_rxn)
   0.005 Phosphatidylglycerophosphate ditetradecanoyl + 0.005 Phosphatidylglycerophosphate dihexadecanoyl + 0.005 Phosphatidylglycerol dioctadecanoyl + 0.005 Diglucosyl-1,2 dipalmitoylglycerol + 0.005 Diglucosyl-1,2 dimyristoylglycerol + 0.005 Monoglucosyl-1,2 dipalmitoylglycerol + 0.005 Monoglucosyl-1,2 dimyristoylglycerol => Lipid  (cytosol)

61. Phosphatidate phosphatase (n-C16:0) (rxn09065_c), EC 3.1.3.4
   H2O + 1,2-dihexadecanoyl-sn-glycerol 3-phosphate => Phosphate + H+ + 1,2-Diacyl-sn-glycerol dihexadecanoyl  (cytosol)

62. palmitoyl-UDP-glucosyltransferase (monoglucosyl) (rxn10280_c)
   1,2-Diacyl-sn-glycerol dihexadecanoyl + UDP-glucose => UDP + Monoglucosyl-1,2 dipalmitoylglycerol  (cytosol)

63. palmitoyl-UDP-glucosyltransferase (diglucosyl) (rxn10271_c)
   Monoglucosyl-1,2 dipalmitoylglycerol + UDP-glucose => Diglucosyl-1,2 dipalmitoylglycerol + UDP  (cytosol)

64. L-Aspartate:ammonia ligase (ADP-forming) (rxn00339_c), EC 6.3.1.4
   ATP + NH3 + L-Aspartate => L-Asparagine + ADP + Phosphate + H+  (cytosol)

65. Cofactor Pool (cofactor_rxn)
   0.005 Folate + 0.005 Mn2+ + 0.005 Mg + 0.005 BIOT + 0.005 PAN + 0.005 Pyridoxol + 0.005 Nicotinamide + 0.005 ABEE + 0.005 Riboflavin + 0.005 Thiamin + 0.005 Co2+ + 0.005 Na+ + 0.005 Ca2+ + 0.005 Fe2+ + 0.005 K+ + 0.005 Cl- + 0.005 Acetyl-CoA + 0.0005 CoA + 0.0005 FAD + 0.005 NAD + 0.005 NADH + 0.005 NADP + 0.005 NADPH + 0.005 ATP + 0.005 ADP + 0.5 Phosphate + 0.005 PPi + 0.005 GTP + 0.005 GDP => Cofactor Pool  (cytosol)

66. glycerol-3-phosphate acyltransferase (C14:0) (rxn08547_c), EC 2.3.1.15
   Glycerol-3-phosphate + Myristoyl-ACP => 1-tetradecanoyl-sn-glycerol 3-phosphate + ACP  (cytosol)

67. 1-tetradecanoyl-sn-glycerol 3-phosphate O-acyltransferase (n-C14:0) (rxn08084_c), EC 2.3.1.51
   1-tetradecanoyl-sn-glycerol 3-phosphate + H+ + Myristoyl-ACP => 1,2-ditetradecanoyl-sn-glycerol 3-phosphate + ACP  (cytosol)

68. CDP-diacylglycerol synthetase (n-C14:0) (rxn08307_c), EC 2.7.7.41
   1,2-ditetradecanoyl-sn-glycerol 3-phosphate + CTP => CDP-1,2-ditetradecanoylglycerol + PPi + H+  (cytosol)

69. Phosphatidylglycerol synthase (n-C14:0) (rxn09109_c), EC 2.7.8.5
   Glycerol-3-phosphate + CDP-1,2-ditetradecanoylglycerol => Phosphatidylglycerophosphate ditetradecanoyl + CMP  (cytosol)

70. Phosphatidate phosphatase (n-C14:0) (rxn09063_c), EC 3.1.3.4
   H2O + 1,2-ditetradecanoyl-sn-glycerol 3-phosphate => Phosphate + H+ + 1,2-Diacyl-sn-glycerol ditetradecanoyl  (cytosol)

71. myristoyl-UDP-glucosyltransferase (monoglucosyl) (rxn10281_c)
   1,2-Diacyl-sn-glycerol ditetradecanoyl + UDP-glucose => Monoglucosyl-1,2 dimyristoylglycerol + UDP  (cytosol)

72. myristoyl-UDP-glucosyltransferase (diglucosyl) (rxn10272_c)
   UDP-glucose + Monoglucosyl-1,2 dimyristoylglycerol => Diglucosyl-1,2 dimyristoylglycerol + UDP  (cytosol)

73. 4-amino-5-hydroxymethyl-2-methylpyrimidine synthetase (rxn09997_c)
   H2O + AIR => 0.5 O2 + Phosphate + Glycolaldehyde + Toxopyrimidine  (cytosol)

74. Nitrogen:(NAD) oxidoreductase (N2O-forming) (rxn11937_c), EC 1.7.99.6
   H2O + NAD + N2 => Nitrous oxide + NADH + H+  (cytosol)

75. Nitric Oxide Reductase [Nad(P), Nitrous Oxide-Forming] (rxn22397_c), EC 1.7.1.14
   H2O + Nitrous oxide + NAD(P)+ => H+ + 2 NO + NADH-P-OR-NOP  (cytosol)

76. Nitric Oxide,Nad(P)H:Oxygen Oxidoreductase (rxn20769_c), EC 1.14.12.17
   2 NO + NADH-P-OR-NOP + 2 O2 => NAD(P)+ + H+ + 2 Nitrate  (cytosol)

77. DNA replication (dna_rxn)
   dATP + 0.5 dCTP + TTP + 0.5 dGTP + 4 ATP + H2O => DNA replication + 4 ADP + 4 Phosphate + PPi  (cytosol)

78. Fatty Acid Biosynthesis (N-C18:0) (rxn10954_c)
   16 NADPH + 15 H+ + Acetoacetyl-ACP + 7 Malonyl-acyl-carrierprotein- => 8 H2O + 16 NADP + 7 CO2 + 7 ACP + Octadecanoyl-ACP  (cytosol)

79. glycerol-3-phosphate acyltransferase (C18:0) (rxn08551_c), EC 2.3.1.15
   Octadecanoyl-ACP + H+ + Glycerol-3-phosphate => 1-octadecanoyl-sn-glycerol 3-phosphate + ACP  (cytosol)

80. 1-octadecanoyl-sn-glycerol 3-phosphate O-acyltransferase (n-C18:0) (rxn08088_c), EC 2.3.1.51
   1-octadecanoyl-sn-glycerol 3-phosphate + 2 H+ + Octadecanoyl-ACP => 1,2-dioctadecanoyl-sn-glycerol 3-phosphate + ACP  (cytosol)

81. CDP-diacylglycerol synthetase (n-C18:0) (rxn08311_c), EC 2.7.7.41
   1,2-dioctadecanoyl-sn-glycerol 3-phosphate + CTP => CDP-1,2-dioctadecanoylglycerol + PPi + H+  (cytosol)

82. Phosphatidylglycerol synthase (n-C18:0) (rxn09113_c), EC 2.7.8.5
   Glycerol-3-phosphate + CDP-1,2-dioctadecanoylglycerol => CMP + Phosphatidylglycerophosphate dioctadecanoyl  (cytosol)

83. phosphatidylglycerol phosphate phosphatase (n-C18:0) (rxn09106_c), EC 3.1.3.27
   Phosphatidylglycerophosphate dioctadecanoyl + H2O => Phosphatidylglycerol dioctadecanoyl + Phosphate + H+  (cytosol)

84. RNA transcription (rna_rxn)
   0.5 CTP + 0.5 UTP + 2 ATP + 0.5 GTP + H2O => RNA transcription + 2 ADP + 2 Phosphate + PPi  (cytosol)

85. dCMP deaminase (CMP) (rxn10054_c), EC 3.5.4.12
   H2O + CMP + H+ => NH3 + UMP  (cytosol)

86. Acetyl-Coa Carboxylase (Biotin-Dependent) (rxn34705_c), EC 6.4.1.2
   Carboxybiotin-carboxyl-carrier protein + Acetyl-CoA <=> Holo-[carboxylase] + Malonyl-CoA  (cytosol)
   Genes: cju:C8J_0418 or cje:Cj0127c

87. biotin carboxylase (rxn34708_c), EC 6.3.4.14
   ATP + H2CO3 + Holo-[carboxylase] <=> ADP + Phosphate + H+ + Carboxybiotin-carboxyl-carrier protein  (cytosol)
   Genes: cjer:H730_07400

Genes: pmob:HG718_01310, cjz:M635_02970, bju:BJ6T_83700, ave:Arcve_1017, cad:Curi_c25190, taz:TREAZ_1731, tpi:TREPR_3204, cjz:M635_03660, laca:LAC1533_1324, mfo:Metfor_0144, hala:Hrd1104_02775, atm:ANT_22050, cje:Cj0575, cjz:M635_07235, ppn:Palpr_1617, slac:SKTS_23530, drm:Dred_1554, lsd:EMK97_18055, dsf:UWK_03168, wen:wHa_01880, tjr:TherJR_1765, hmr:Hipma_0333, gtl:EP073_05690, caby:Cabys_1654, paco:AACT_2886, had:CDV25_03565, micg:GJV80_17860, swo:Swol_0600, gim:F1728_12740, htq:FRZ44_11400, ara:Arad_0037, cje:Cj1681c, dal:Dalk_2742, kst:KSMBR1_2007, bcp:BLBCPU_438, scot:HBA18_16695, amac:MASE_09290, sks:FCN78_13890, psm:PSM_A1198, mad:HP15_p187g91, cjz:M635_02030, vei:Veis_0353, lagg:B0E33_10030, cje:Cj1096c, cjz:M635_01890, rhj:HZY79_12550, fbl:Fbal_0446, pmu:PM0775, cjy:QZ67_01522, cjz:M635_02035, thet:F1847_00260, cth:Cthe_0605, cju:C8J_0418, cje:Cj0127c, cje:Cj1400c, hhy:Halhy_4875, shew:CKQ84_06780, cjer:H730_07400, cje:Cj0537, cjj:CJJ81176_0563, cje:Cj0535, cje:Cj0536, cjz:M635_08250, cje:Cj0912c, cjer:H730_09975, noh:G5V57_16060, nba:CUN60_05185, sta:STHERM_c19760, cjz:M635_06275, cjz:M635_03855, cje:Cj0053c, cjz:M635_00515, psf:PSE_3210, bic:LMTR13_09660, mmx:MmarC6_1451, amt:Amet_3494, cjy:QZ67_00903, mdr:MDOR_23490, gme:Gmet_1922, cjer:H730_06625, meth:MBMB1_1731, cje:Cj0780